One subsystem of Model Exported from COBRA Toolbox (emilpaulitz/PCM), a genome-scale metabolic model of an organism or community that the file does not name: 4 reactions and 4 genes.

1. sulfoquinovosyl transferase, EC 2.4.1.-
   UDP-6-sulfoquinovose [chloroplast] + [GL0201] DG(18:1(9Z)/16:0), prokaryotic [chloroplastMembrane] + 11.0474 prot_G01472 [chloroplast] -> Uridine diphosphate [chloroplast] + H+, proton [chloroplast] + [GL0501] SQDG(18:1(9Z)/16:0), prokaryotic [chloroplastMembrane]
   Genes: ATAre_6_5G10240

2. omega-6 fatty acid desaturase, chloroplastic, EC 1.14.19.23
   O2, oxygen [chloroplast] + 2 H+, proton [chloroplast] + 2 Reduced ferredoxin [chloroplast] + [GL0501] SQDG(18:1(9Z)/16:0), prokaryotic [chloroplastMembrane] + 91.6688 prot_G00954 [chloroplast] -> 2 H2O, water [chloroplast] + 2 Oxidized ferredoxin [chloroplast] + [GL0501] SQDG(18:2(9Z,12Z)/16:0), prokaryotic [chloroplastMembrane]
   Genes: ATAre_6_4G37940

3. sn-2 acyl-lipid omega-3 desaturase, chloroplastic, EC 1.14.19.35
   O2, oxygen [chloroplast] + 2 H+, proton [chloroplast] + 2 Reduced ferredoxin [chloroplast] + [GL0501] SQDG(18:2(9Z,12Z)/16:0), prokaryotic [chloroplastMembrane] + 70.4592 prot_G00792 [chloroplast] -> 2 H2O, water [chloroplast] + 2 Oxidized ferredoxin [chloroplast] + [GL0501] SQDG(18:3(9Z,12Z,15Z)/16:0), prokaryotic [chloroplastMembrane]
   Genes: ATAre_6_3G19990

4. sn-2 acyl-lipid omega-3 desaturase, chloroplastic, EC 1.14.19.35
   O2, oxygen [chloroplast] + 2 H+, proton [chloroplast] + 2 Reduced ferredoxin [chloroplast] + [GL0501] SQDG(18:2(9Z,12Z)/16:0), prokaryotic [chloroplastMembrane] + 69.0833 prot_G01462 [chloroplast] -> 2 H2O, water [chloroplast] + 2 Oxidized ferredoxin [chloroplast] + [GL0501] SQDG(18:3(9Z,12Z,15Z)/16:0), prokaryotic [chloroplastMembrane]
   Genes: ATAre_6_5G14330

Genes: ATAre_6_4G37940, ATAre_6_3G19990, ATAre_6_5G14330, ATAre_6_5G10240

Subsystem: sulfolipid synthesis, prokaryotic pathway